One subsystem of complete metabolite info (LewisLabUCSD/celegans_reconciliation), a genome-scale metabolic model of an organism or community that the file does not name: 31 reactions and 12 genes.

- Carbonic acid [mitochondrion] + Reduced glutathione [mitochondrion] ⇌ 2-Amino-4-hydroxy-6-(erythro-1,2,3-trihydroxypropyl)dihydropteridine triphosphate [extracellular space] + Formate [mitochondrion]. GTP cyclohydrolase I (EC 3.5.4.16), encoded by cat-4. proteins: F32G8.6
- 2-Amino-4-hydroxy-6-(erythro-1,2,3-trihydroxypropyl)dihydropteridine triphosphate [extracellular space] → 6-Pyruvoyl-5,6,7,8-tetrahydropterin [nucleus] + ppip [nucleus]. 6-pyruvoyltetrahydropterin synthase (EC 4.2.3.12), encoded by ptps-1. proteins: MONOMER909-4571
- 6-Pyruvoyl-5,6,7,8-tetrahydropterin [nucleus] + 2 Nicotinamide adenine dinucleotide - reduced [nucleus] → Trans-Dec-2-enoyl-[acyl-carrier protein] [cytosol] + 2 nad_stem [cytosol]. Sepiapterin reductase (EC 1.1.1.153), no gene assigned.
- 3alpha,7alpha,12alpha-Trihydroxy-5beta-cholestan-26-al [mitochondrion] + Flavin adenine dinucleotide reduced [nucleus] ⇌ h_i [cytosol] + 1D-myo-Inositol 1-phosphate [cytosol]. RXN_2881_c, no gene assigned. Spontaneous reaction
- h_i [cytosol] + Oxidized glutathione [nucleus] ⇌ S-Adenosyl-L-homocysteine [nucleus] + Folatepolyglutamate_n [cytosol]. GTP cyclohydrolase I (EC 3.5.4.16), encoded by cat-4. proteins: F32G8.6
- L-Serine [cytosol] + h_i [cytosol] ⇌ Folatepolyglutamate_n [cytosol] + Guanine [mitochondrion] + Guanosine [nucleus]. S-formylglutathione hydrolase (EC 3.1.2.12), encoded by Y48G10A.1. proteins: Y48G10A.1
- Folatepolyglutamate_n [cytosol] + L-Allo-threonine [cytosol] + 3alpha,7alpha,12alpha-Trihydroxy-5beta-cholestan-26-al [mitochondrion] ⇌ phenanthrene [cytosol] + Guanine [mitochondrion] + Adenosylcobalamin [nucleus] + 10-Formyltetrahydrofolate [cytosol]. Formate--tetrahydrofolate ligase (EC 6.3.4.3), encoded by K07E3.4. proteins: MONOMER909-538
- h_i [cytosol] + mesald [mitochondrion] ⇌ 10-Formyltetrahydrofolate [cytosol]. Methylenetetrahydrofolate dehydrogenase (NADP+) (EC 1.5.1.5), encoded by dao-3. proteins: K07E3.3
- h_i [cytosol] + mesald [mitochondrion] ⇌ Guanine [mitochondrion] + 10-Formyltetrahydrofolate [cytosol]. Methenyltetrahydrofolate cyclohydrolase (EC 3.5.4.9), encoded by dao-3. proteins: K07E3.3
- Guanine [mitochondrion] + 1D-myo-Inositol 1-phosphate [cytosol] + Nicotinate [extracellular space] → 5-Methyltetrahydrofolate [cytosol] + N4 Acetylaminobutanal [cytosol]. Methylenetetrahydrofolate reductase (NADPH) (EC 1.5.1.20), encoded by C06A8.1. proteins: MONOMER909-3569
- N4 Acetylaminobutanal [cytosol] + hlys [nucleus] → L-Serine [cytosol] + Guanine [mitochondrion] + Nicotinate [extracellular space]. RXN0_276_c (EC 1.-.-.-), encoded by H24K24.3. proteins: MONOMER909-1699
- 2 Guanine [mitochondrion] + Ferrocytochrome C [mitochondrion] + 2 Nicotinamide adenine dinucleotide - reduced [cytosol] → dhet [cytosol] + 2 Nicotinamide adenine dinucleotide [extracellular space]. dihydrofolate reductase (EC 1.5.1.3), encoded by dhfr-1. proteins: C36B1.7
- 3alpha,7alpha,12alpha-Trihydroxy-5beta-cholestan-26-al [mitochondrion] + Nicotinamide adenine dinucleotide [extracellular space] ⇌ Guanine [mitochondrion] + dhet [cytosol] + Nicotinamide adenine dinucleotide - reduced [cytosol]. Dihydrofolate reductase (EC 1.5.1.3), encoded by dhfr-1. proteins: C36B1.7
- Guanine [mitochondrion] + L-Allo-threonine [cytosol] + 5-Formyltetrahydrofolate [cytosol] → phenanthrene [cytosol] + Adenosylcobalamin [nucleus] + mesald [mitochondrion]. 5-formyltetrahydrofolate cyclo-ligase (EC 6.3.3.2), encoded by Y106G6E.4. proteins: Y106G6E.4
- S-Adenosyl-L-homocysteine [nucleus] + 3 h_i [cytosol] ⇌ 1,2-Dihydroxy-5-(methylthio)pent-1-en-3-one [extracellular space] + 3 phenanthrene [cytosol] + 3 Guanine [mitochondrion]. alkaline phosphatase (EC 3.1.3.1), encoded by Y105C5B.3. proteins: Y105C5B.3
- 1D-myo-Inositol 1-phosphate [cytosol] + N4 Acetylaminobutanal [cytosol] → Nicotinate [extracellular space] + mesald [mitochondrion]. Methylenetetrahydrofolate dehydrogenase (NAD+) (EC 1.5.1.15), encoded by dao-3. proteins: K07E3.3
- hlys ⇌ Flavin adenine dinucleotide reduced + Guanosine in the nucleus. RXN_2961_c (EC 4.4.1.22), no gene assigned. Spontaneous reaction
- S-Adenosyl-L-homocysteine [nucleus] → 6-Pyruvoyl-5,6,7,8-tetrahydropterin [cytosol] + ppi_group [cytosol]. 6-pyruvoyltetrahydropterin synthase (EC 4.2.3.12), encoded by ptps-1. proteins: MONOMER909-4571
- 6-Pyruvoyl-5,6,7,8-tetrahydropterin [cytosol] + 2 Nicotinamide adenine dinucleotide - reduced [cytosol] → Trans-Dodec-2-enoyl-[acyl-carrier protein] [cytosol] + 2 Nicotinamide adenine dinucleotide [extracellular space]. Sepiapterin reductase (EC 1.1.1.153), no gene assigned.
- h_i [cytosol] → L-Glutamine [extracellular space] + Folate [extracellular space]. Folatepolyglutamate(n) (EC 3.4.19.9), no gene assigned.
- L-Glutamine [extracellular space] + L-Allo-threonine [cytosol] + Dihydroneopterin monophosphate [cytosol] → phenanthrene [cytosol] + Adenosylcobalamin [nucleus] + dhet [cytosol]. 7,8-dihydropteroate:L-glutamate ligase (ADP-forming) (EC 6.3.2.17), encoded by F25B5.6. proteins: F25B5.6
- L-Glutamine [extracellular space] + L-Allo-threonine [cytosol] → phenanthrene [cytosol] + Adenosylcobalamin [nucleus] + Folate [extracellular space]. RXN_3742_c (EC 6.3.2.17), encoded by F25B5.6. proteins: F25B5.6
- Formate [extracellular space] + ATP C10H12N5O13P3 [extracellular space] + 3alpha,7alpha,12alpha-Trihydroxy-5beta-cholestanoate [mitochondrion] ⇌ L-Phenylalanyl-tRNA(Phe) [mitochondrion] + L-Gulono-1,4-lactone [cytosol] + ADP C10H12N5O10P2 [extracellular space] + 10-Formyltetrahydrofolate [mitochondrion]. Formate--tetrahydrofolate ligase (EC 6.3.4.3), encoded by K07E3.4. proteins: MONOMER909-538
- Carbonic acid [extracellular space] + met_ala_met [cytosol] ⇌ 10-Formyltetrahydrofolate [mitochondrion]. Methylenetetrahydrofolate dehydrogenase (NADP+) (EC 1.5.1.5), encoded by dao-3. proteins: K07E3.3
- Carbonic acid [extracellular space] + met_ala_met [cytosol] ⇌ L-Gulono-1,4-lactone [cytosol] + 10-Formyltetrahydrofolate [mitochondrion]. Methenyltetrahydrofolate cyclohydrolase (EC 3.5.4.9), encoded by dao-3. proteins: K07E3.3
- L-Glutaminyl-tRNA(Gln) [cytosol] + ATP C10H12N5O13P3 [extracellular space] + Dihydropteroate [cytosol] → L-Phenylalanyl-tRNA(Phe) [mitochondrion] + ADP C10H12N5O10P2 [extracellular space] + 7,8-Dihydrofolate [extracellular space]. 7,8-dihydropteroate:L-glutamate ligase (ADP-forming) (EC 6.3.2.17), encoded by F25B5.6. proteins: F25B5.6
- L-Glutaminyl-tRNA(Gln) [cytosol] + ATP C10H12N5O13P3 [extracellular space] → L-Phenylalanyl-tRNA(Phe) [mitochondrion] + ADP C10H12N5O10P2 [extracellular space] + Folatepolyglutamate [cytosol]. RXN_3742_m (EC 6.3.2.17), encoded by F25B5.6. proteins: F25B5.6
- 3alpha,7alpha,12alpha-Trihydroxy-5beta-cholestan-26-al [mitochondrion] + 2 Nicotinamide adenine dinucleotide [extracellular space] → 2 Guanine [mitochondrion] + Ferrocytochrome C [mitochondrion] + 2 Nicotinamide adenine dinucleotide - reduced [cytosol]. dihydrofolate reductase (EC 1.5.1.3), encoded by dhfr-1. proteins: C36B1.7
- 1D-myo-Inositol 3-phosphate + Sodium → Naclys + met_ala_met in the cytosol. Methylenetetrahydrofolate dehydrogenase (NAD+) (EC 1.5.1.15), encoded by dao-3. proteins: K07E3.3
- tdencoa → h_i + 6,7-Dihydrobiopterin in the cytosol. RXN_7908_c (EC 4.2.1.96), encoded by pcbd-1. proteins: T10B11.1
- tdencoa [mitochondrion] → Carbonic acid [extracellular space] + 6,7-Dihydrobiopterin [cytosol]. RXN_7908_m (EC 4.2.1.96), encoded by pcbd-1. proteins: T10B11.1

Genes: C06A8.1, cat-4, Y48G10A.1, dao-3, K07E3.4, F25B5.6, dhfr-1, ptps-1, Y106G6E.4, H24K24.3, Y105C5B.3, pcbd-1

Subsystem: folate biosynthesis